Model Exported from COBRA Toolbox (medeirosfilho1/Integration-paeruginosa): Nitrogen metabolism
Organism: Pseudomonas aeruginosa PAO1
4 reactions and 6 genes.
The model file names no subsystems; reactions are grouped by the subsystem or pathway that their identifiers have in BiGG, VMH, KEGG or MetaCyc, so a group may be only a fragment of its pathway.

1. Cyanate aminohydrolase (CYNTAH), EC 4.2.1.104
   Cyanate + 3 H+ + Bicarbonate -> 2 CO2 + Ammonium  (cytoplasm)
   Genes: cynS

2. NIR
   Ferrocytochrome c C42H53FeN8O6S2 + 2 H+ + Nitrite -> Ferricytochrome c C42H52FeN8O6S2 + H2O + Nitric oxide  (cytoplasm)
   Genes: nirJ and nirL and nirF and nirS

3. Ureidoglycolate hydrolase (UGLYCH), EC 3.5.1.116, 3.5.3.19
   2 H+ + H2O + (-)-Ureidoglycolate -> CO2 + Glyoxylate + 2 Ammonium  (cytoplasm)
   Genes: PA1514

4. Allantoinase (ALLTN), EC 3.5.2.5
   Allantoin + H2O -> Allantoate + H+  (cytoplasm)

Genes: cynS, nirJ, nirL, nirF, nirS, PA1514